Vitamin B12 metabolism in Campylobacter jejuni subsp jejuni 2008 988
Subsystem of AGORA2 Campylobacter jejuni subsp jejuni 2008 988, a genome-scale metabolic model of Campylobacter jejuni subsp jejuni 2008 988, version 2.01. It holds 13 reactions and 3 genes.

1. adenosylcobinamide amidohydrolase (ADCOBASr), EC 3.5.1.90
   adenosyl-cobyric acid + 1-Aminopropan-2-ol ⇌ Adenosyl cobinamide + H2O  (cytosol)
   Genes: WP_002825815.1

2. Adenosyl cobinamide kinase (ADOCBIK), EC 2.7.1.156
   Adenosyl cobinamide + ATP → Adenosyl cobinamide phosphate + ADP + H+  (cytosol)

3. Adenosyl cobinamide phosphate guanyltransferase (ACBIPGT), EC 2.7.1.156
   Adenosyl cobinamide phosphate + GTP + H+ → Adenosine-GDP-cobinamide + Diphosphate  (cytosol)

4. Adenosylcobalamin 5-phosphate synthase (ADOCBLS), EC 3.1.3.73
   Adenosine-GDP-cobinamide + N1-(alpha-D-ribosyl)-5,6-dimethylbenzimidazole → Adenosylcobalamin + GMP + H+  (cytosol)

5. Cobinamide adenyltransferase (CBIAT), EC 2.5.1.17
   ATP + Cobinamide + H+ ⇌ Adenosyl cobinamide + triphosphate(5-)  (cytosol)

6. precorrin-8X methylmutase (CPC8MM), EC 5.4.1.2
   cobalt-precorrin 8 ⇌ Cobyrinate  (cytosol)
   Genes: CJE154_RS06835

7. Oxygen Independent coproporphyrinogen-III oxidase (CPPPGO2), EC 1.3.99.22
   2 S-Adenosyl-L-methionine + Coproporphyrinogen III → 2 CO2 + 2 5-Deoxyadenosine + 2 L-methionine + Protoporphyrinogen IX  (cytosol)
   Genes: CJE154_RS08320

8. protoporphyrinogen oxidase (anaerobic) (PPPGO3), EC 1.3.3.4
   3 Fumarate + Protoporphyrinogen IX → Protoporphyrin + 3 Succinate  (cytosol)

9. precorrin-8X methylmutase (PC8XM), EC 5.4.1.2
   H+ + Precorrin 8 → Hydrogenobyrinate  (cytosol)
   Genes: CJE154_RS06835

10. alpha-ribazole 5-phosphate phosphatase (RZ5PP), EC 3.1.3.-
   N1-(5-Phospho-alpha-D-ribosyl)-5,6-dimethylbenzimidazole + H2O → phosphate + N1-(alpha-D-ribosyl)-5,6-dimethylbenzimidazole  (cytosol)

11. uroporphyrinogen methyltransferase (UPP3MT), EC 2.1.1.107
   2 S-Adenosyl-L-methionine + Uroporphyrinogen III → 2 S-Adenosyl-L-homocysteine + dihydrosirohydrochlorin + H+  (cytosol)

12. sirohydrochlorin dehydrogenase (NAD) (SHCHD2), EC 1.3.1.76, 2.1.1.107
   dihydrosirohydrochlorin + NAD+ → H+ + NADH + sirohydrochlorin  (cytosol)

13. sirohydrochlorin ferrochelatase (SHCHF), EC 2.1.1.107, 1.3.1.76, 4.99.1.4
   Fe2+ + sirohydrochlorin → 3 H+ + Siroheme  (cytosol)

Genes: WP_002825815.1, CJE154_RS06835, CJE154_RS08320